One subsystem of Path2Models BMID000000142823, a genome-scale metabolic model of Pyrococcus sp. ST04: 7 reactions and 8 genes.
The model assigns no subsystems; reactions are grouped by the KEGG pathway of their KEGG reaction, so a group may be only a fragment of its pathway. Arrows are two-way because the pipeline did not curate directions.

reaction | equation | compartment | EC | gene rule | PMID
1D-myo-inositol-3-phosphate lyase (isomerizing) | beta-D-glucose 6-phosphate(2-) <-> 1D-myo-inositol 3-phosphate(2-) | intracellular | 5.5.1.4 | PY04_RS07815 [Py04_1492] | -
1D-myo-Inositol 3-phosphate phosphohydrolase | H2O + 1D-myo-inositol 3-phosphate(2-) <-> myo-inositol + phosphate | intracellular | 3.1.3.25 | PY04_RS00180 [Py04_0033] | -
dTDP-6-deoxy-L-talose:NADP+ 4-oxidoreductase | H(+) + dTDP-4-dehydro-6-deoxy-L-mannose(2-) + NADPH <-> NADP(+) + dTDP-6-deoxy-beta-L-mannose | intracellular | 1.1.1.133, 1.1.1.134 | rfbD [Py04_0482] | -
dTDP-4-dehydro-6-deoxy-D-glucose 3,5-epimerase | dTDP-4-dehydro-6-deoxy-L-mannose(2-) <-> dTDP-4-dehydro-6-deoxy-alpha-D-glucose | intracellular | 5.1.3.13 | rfbC [Py04_0481] | -
dTDPglucose 4,6-hydro-lyase | H2O + dTDP-4-dehydro-6-deoxy-alpha-D-glucose <-> dTDP-alpha-D-glucose | intracellular | 4.2.1.46 | rfbB [Py04_0480] | -
dTTP:alpha-D-glucose-1-phosphate thymidylyltransferase | H(+) + diphosphate(3-) + dTDP-alpha-D-glucose <-> H(+) + dTTP(3-) + alpha-D-glucose 1-phosphate(2-) | intracellular | 2.7.7.24, 2.7.7.33 | PY04_RS02370 [Py04_0455] or PY04_RS02485 [Py04_0479] | -
alpha-D-Glucose 1-phosphate 1,6-phosphomutase | beta-D-glucose 6-phosphate(2-) <-> alpha-D-glucose 1-phosphate(2-) | intracellular | 5.4.2.2, 5.4.2.5 | glmM [Py04_0858] | -

Subsystem: Streptomycin biosynthesis